filtered-Reactions.tbl (DriesClose/Validation-PaRMMoSaHN): glucosylglycerol biosynthesis
Organism: an organism or community that the file does not name
3 reactions and 2 genes.

1. sn-Glycerol-3-phosphate:NAD+ 2-oxidoreductase, EC 1.1.1.8
   H+ + NADH + Glycerone-phosphate -> NAD + Glycerol-3-phosphate  (cytosol)
   Genes: EABAIN_07195

2. sn-Glycerol-3-phosphate:NADP+ 2-oxidoreductase, EC 1.1.1.94
   H+ + NADPH + Glycerone-phosphate -> NADP + Glycerol-3-phosphate  (cytosol)
   Genes: EABAIN_07195

3. ATP:alpha-D-glucose-1-phosphate adenylyltransferase, EC 2.7.7.27
   ATP + Glucose-1-phosphate <-> PPi + ADPglucose  (cytosol)
   Genes: EABAIN_03825

Genes: EABAIN_07195, EABAIN_03825